AGORA2 Escherichia coli DEC15D: Heme synthesis
Organism: Escherichia coli DEC15D
9 reactions and 11 genes.

reaction | equation | compartment | EC | gene rule | PMID
Ferrochelatase, Cytosol | Fe2+ + Protoporphyrin → 2 H+ + Protoheme | cytosol | - | BE35_RS22380 | -
Heme O synthase | Farnesyl diphosphate + H2O + Protoheme → Heme O + Diphosphate | cytosol | 2.5.1.- | BE35_RS22615 | -
glutamate-1-semialdehyde aminotransferase | L-Glutamate 1-semialdehyde ⇌ 5-Amino-4-oxopentanoate | cytosol | 5.4.3.8 | BE35_RS00250 | -
Porphobilinogen Synthase | 2 5-Amino-4-oxopentanoate → 2 H2O + H+ + Porphobilinogen | cytosol | 4.2.1.24 | BE35_RS22905 | -
Hydroxymethylbilane Synthase | H2O + 4 Porphobilinogen → Hydroxymethylbilane + 4 Ammonium | cytosol | 2.5.1.61, 4.3.1.8 | BE35_RS04265 | -
Uroporphyrinogen-Iii Synthase | Hydroxymethylbilane → H2O + Uroporphyrinogen III | cytosol | 4.2.1.75 | (WP_000026060.1 or BE35_RS04270) or (WP_001275861.1 or BE35_RS23065) | -
Uroporphyrinogen Decarboxylase (Uroporphyrinogen Iii) | 4 H+ + Uroporphyrinogen III → 4 CO2 + Coproporphyrinogen III | cytosol | 4.1.1.37 | BE35_RS03075 | -
Coproporphyrinogen Oxidase (O2 Required) | Coproporphyrinogen III + 2 H+ + O2 → 2 CO2 + 2 H2O + Protoporphyrinogen IX | cytosol | 1.3.3.3 | BE35_RS11500 | -
uroporphyrinogen decarboxylase (uroporphyrinogen I) | UroporphyrinogenI + 4 H+ → 4 CO2 + Coproporphyrinogen I | cytosol | 4.1.1.37 | BE35_RS03075 | -

Genes: BE35_RS11500, BE35_RS22380, BE35_RS00250, BE35_RS22615, BE35_RS04265, BE35_RS22905, WP_000026060.1, BE35_RS04270, WP_001275861.1, BE35_RS23065, BE35_RS03075